mbry_add_from_modelseed.xml_model (xinlia/BuildGEM): Synthesis and degradation of ketone bodies
Organism: an organism or community that the file does not name
3 reactions.
The model file names no subsystems; reactions are grouped by the subsystem or pathway that their identifiers have in BiGG, VMH, KEGG or MetaCyc, so a group may be only a fragment of its pathway.

1. (S)-3-hydroxy-3-methylglutaryl-CoA acetoacetate-lyase (acetyl-CoA-forming) (rxn00991_c0), EC 4.1.3.4
   HMG-CoA => Acetoacetate + Acetyl-CoA  (cytosol)
   Rhea 24407, 24405; KEGG R01360; MetaNetX MNXR106950

2. (R)-3-Hydroxybutanoate:NAD+ oxidoreductase (rxn00992_c0), EC 1.1.1.30
   (R)-3-Hydroxybutanoate + NAD <=> NADH + H+ + Acetoacetate  (cytosol)
   Rhea 20524; KEGG R01361; MetaNetX MNXR96232

3. Acetoacetate carboxy-lyase (acetone-forming) (rxn00995_c0), EC 4.1.1.4
   H+ + Acetoacetate => Acetone + CO2  (cytosol)
   Rhea 19730, 19732; KEGG R01366; MetaNetX MNXR95442